# De Novo Triacylglycerol Biosynthesis TG(20:0/18:0/i-20:0) (SMP0033744, PW034646)

Organism: Homo sapiens
Category: Metabolite Pathway / Metabolic

## Description
A triglyceride (TG, triacylglycerol, TAG, or triacylglyceride) is an ester derived from glycerol and three fatty acids. Triglycerides are the main constituents of body fat in humans and other animals, as well as vegetable fat. They are also present in the blood to enable the bidirectional transference of adipose fat and blood glucose from the liver, and are a major component of human skin oils. (Wikipedia) De novo biosynthesis of triglycerides is also known as the phosphatidic acid pathway, and it is mainly associated with the liver and adipose tissue. All membrane-localized enzymes are coloured dark green in the image. First, dihydroxyacetone phosphate (or glycerone phosphate) from glycolysis is used by the cytosolic enzyme glycerol-3-phosphate dehydrogenase [NAD(+)] to synthesize sn-glycerol 3-phosphate. Second, the mitochondrial outer membrane enzyme glycerol-3-phosphate acyltransferase esterifies an acyl-group to the sn-1 position of sn-glycerol 3-phosphate to form 1-acyl-sn-glycerol 3-phosphate (lysophosphatidic acid or LPA). The next three steps are localized to the endoplasmic reticulum membrane. The enzyme 1-acyl-sn-glycerol-3-phosphate acyltransferase converts LPA into phosphatidic acid (1,2-diacyl-sn-glycerol 3-phosphate) by esterifying an acyl-group to the sn-2 position of the glycerol backbone. Next, magnesium-dependent phosphatidate phosphatase catalyzes the conversion of phosphatidic acid into diacylglycerol. Last, the enzyme diacylglycerol O-acyltransferase synthesizes triacylglycerol from diacylglycerol and a fatty acyl-CoA.

## Proteins
Glycerol-3-phosphate acyltransferase 1, mitochondrial (GPAM, Q9HCL2); Glycerol-3-phosphate dehydrogenase [NAD(+)], cytoplasmic (GPD1, P21695); 1-acyl-sn-glycerol-3-phosphate acyltransferase alpha (AGPAT1, Q99943); Diacylglycerol O-acyltransferase 1 (DGAT1, O75907); Phosphatidate phosphatase LPIN1 (LPIN1, Q14693)

## Metabolites
Coenzyme A; DG(20:0/18:0/0:0); Dihydroxyacetone phosphate; Eicosanoyl-CoA; Glycerol 3-phosphate; Hydrogen Ion; Isoeicosanoyl-CoA; LPA(20:0/0:0); NAD; NADH; PA(20:0/18:0); Phosphate; Stearoyl-CoA; TG(20:0/18:0/i-20:0); Water

## Reactions
1. NADH + Dihydroxyacetone phosphate + Hydrogen Ion => NAD + Glycerol 3-phosphate; catalyst: Glycerol-3-phosphate dehydrogenase [NAD(+)], cytoplasmic (GPD1)
2. Eicosanoyl-CoA + Glycerol 3-phosphate => Coenzyme A + LPA(20:0/0:0); catalyst: Glycerol-3-phosphate acyltransferase 1, mitochondrial (GPAM)
3. LPA(20:0/0:0) + Stearoyl-CoA => Coenzyme A + PA(20:0/18:0); catalyst: 1-acyl-sn-glycerol-3-phosphate acyltransferase alpha (AGPAT1)
4. Water + PA(20:0/18:0) => DG(20:0/18:0/0:0) + Phosphate; catalyst: Phosphatidate phosphatase LPIN1 (LPIN1)
5. DG(20:0/18:0/0:0) + Isoeicosanoyl-CoA => Coenzyme A + TG(20:0/18:0/i-20:0); catalyst: Diacylglycerol O-acyltransferase 1 (DGAT1)

## Linked pathways
Glycolysis via Dihydroxyacetone phosphate

## References
PMID 18238778, PMID 21873652, PMID 16214399, PMID 8944226, PMID 24549054, PMID 7772607, PMID 14702039, PMID 17974005